One subsystem of Path2Models BMID000000142641, a genome-scale metabolic model of Bifidobacterium longum subsp. infantis (strain ATCC 15697 / DSM 20088 / JCM 1222 / NCTC 11817 / S12): 1 reaction and 1 gene.
The model assigns no subsystems; reactions are grouped by the KEGG pathway of their KEGG reaction, so a group may be only a fragment of its pathway. Arrows are two-way because the pipeline did not curate directions.

1. R04147, EC 5.1.1.17
   isopenicillin N(1-) <=> penicillin N(1-)  (intracellular)
   Genes: BLIJ_1421

Subsystem: Penicillin and cephalosporin biosynthesis